Path2Models BMID000000141830: Galactose metabolism
Organism: Rickettsia japonica (strain ATCC VR-1363 / YH)
2 reactions and 1 gene.
The model assigns no subsystems; reactions are grouped by the KEGG pathway of their KEGG reaction, so a group may be only a fragment of its pathway. Arrows are two-way because the pipeline did not curate directions.

reaction | equation | compartment | EC | gene rule | PMID
MNXR56013_i: UDP-glucose:alpha-D-galactose-1-phosphate uridylyltransferase | alpha-D-galactose 1-phosphate(2-) + UDP-D-glucose(2-) <=> alpha-D-glucose 1-phosphate(2-) + UDP-alpha-D-galactose | intracellular | 2.7.7.12 | - | -
MNXR55998_i: UDP-glucose 4-epimerase | UDP-D-glucose(2-) <=> UDP-alpha-D-galactose | intracellular | 5.1.3.2 | MetaCyc_GJUC_357_MONOMER | -